SRR9205885.asm1 (Gibbons-Lab/2021_microbiome_course_data): Transport, ABC system
Organism: an organism or community that the file does not name
7 reactions and 6 genes.
The model file names no subsystems; reactions are grouped by the subsystem or pathway that their identifiers have in BiGG, VMH, KEGG or MetaCyc, so a group may be only a fragment of its pathway.

1. GABA transport via ABC system  periplasm
   4-Aminobutanoate [periplasm] + ATP [cytosol] + H2O [cytosol] → 4-Aminobutanoate [cytosol] + ADP [cytosol] + H+ [cytosol] + Phosphate [cytosol]
   Genes: k141_54_11

2. L Alaninylglutamate  LalaLglu  transport via ABC system  periplasm
   L-alanine-L-glutamate [periplasm] + ATP [cytosol] + H2O [cytosol] → L-alanine-L-glutamate [cytosol] + ADP [cytosol] + H+ [cytosol] + Phosphate [cytosol]
   Genes: k141_0_227

3. Carnosine transport via ABC system  periplasm
   ATP [cytosol] + L-Carnosine [periplasm] + H2O [cytosol] → ADP [cytosol] + L-Carnosine [cytosol] + H+ [cytosol] + Phosphate [cytosol]
   Genes: k141_0_227

4. Phenylacetaldehyde transport via ABC system  periplasm
   ATP [cytosol] + H2O [cytosol] + Phenylacetaldehyde [periplasm] → ADP [cytosol] + H+ [cytosol] + Phenylacetaldehyde [cytosol] + Phosphate [cytosol]
   Genes: k141_47_45

5. Phenyl ethylamine transport via ABC system  periplasm
   ATP [cytosol] + H2O [cytosol] + Phenethylamine [periplasm] → ADP [cytosol] + H+ [cytosol] + Phenethylamine [cytosol] + Phosphate [cytosol]
   Genes: k141_47_45

6. Siroheme transport via ABC system  periplasm to cytosol
   ATP [cytosol] + H2O [cytosol] + Siroheme [periplasm] → ADP [cytosol] + H+ [cytosol] + Phosphate [cytosol] + Siroheme [cytosol]
   Genes: k141_65_311 and k141_76_318

7. Urea transport via ABC system (periplasm)
   ATP [cytosol] + H2O [cytosol] + Urea [periplasm] → ADP [cytosol] + H+ [cytosol] + Phosphate [cytosol] + Urea [cytosol]
   Genes: k141_4_3
   Rhea 32803, 32804; MetaNetX MNXR105155

Genes: k141_54_11, k141_0_227, k141_47_45, k141_65_311, k141_76_318, k141_4_3